Glycine and Serine Metabolism in an organism or community that the file does not name
Subsystem of NL_bin_10_pep (JianfengLiu1/Biohydrogen_GEMs_iMeta), a genome-scale metabolic model of an organism or community that the file does not name. It holds 8 reactions and 7 genes.
The model file names no subsystems; reactions are grouped by the subsystem or pathway that their identifiers have in BiGG, VMH, KEGG or MetaCyc, so a group may be only a fragment of its pathway.

1. Alanine glyoxylate aminotransferase  irreversible (AGTi), EC 2.6.1.44
   L-Alanine + Glyoxylate <-> Glycine + Pyruvate  (cytosol)
   Genes: NL_bin_10_GM000333

2. Glycine hydroxymethyltransferase, reversible (GHMT2r), EC 2.1.2.1
   L-Serine + 5,6,7,8-Tetrahydrofolate <-> Glycine + H2O + 5,10-Methylenetetrahydrofolate  (cytosol)
   Genes: NL_bin_10_GM000457

3. Glycine C-acetyltransferase (GLYAT), EC 2.3.1.29, 2.3.1.37
   Acetyl-CoA + Glycine <-> L-2-Amino-3-oxobutanoate + CoA  (cytosol)
   Genes: NL_bin_10_GM001638 or NL_bin_10_GM001870

4. 4-hydroxy-L-threonine aldolase (4HTHRA)
   4-Hydroxy-L-threonine <-> Glycolaldehyde + Glycine  (cytosol)

5. D-serine dehydrogenase (DSERDHr)
   NADP+ + D-Serine <-> 2-Aminomalonate semialdehyde + H+ + NADPH  (cytosol)
   Genes: NL_bin_10_GM000220

6. L-serine dehydrogenase (LSERDHr), EC 1.1.1.276
   NADP+ + L-Serine <-> 2-Aminomalonate semialdehyde + H+ + NADPH  (cytosol)
   Genes: NL_bin_10_GM000220

7. L-serine deaminase (SERD_L), EC 4.3.1.15, 4.3.1.17, 4.3.1.19
   L-Serine -> Ammonium + Pyruvate  (cytosol)
   Genes: NL_bin_10_GM000053

8. L-threonine dehydrogenase (THRD), EC 1.1.1.103
   NAD+ + L-Threonine -> L-2-Amino-3-oxobutanoate + H+ + NADH  (cytosol)
   Genes: NL_bin_10_GM001057